283734.2283 (emmamglass/PATHGENN): Glycerophospholipid metabolism
Organism: Staphylococcus pseudintermedius
16 reactions and 19 genes.
The model file names no subsystems; reactions are grouped by the subsystem or pathway that their identifiers have in BiGG, VMH, KEGG or MetaCyc, so a group may be only a fragment of its pathway.
The model names genes by KEGG entries, such as lbj:LBJ_1632. These are probably homologs, not this organism's own genes.

reaction | equation | compartment | EC | gene rule | PMID
rxn06090_c: Phsophatidyl-L-serine carboxy-lyase | ps_BS + H+ <-> CO2 + Phosphatidylethanolamine | cytosol | 4.1.1.65 | lbj:LBJ_1632 or tth:TT_C0815 or lst:LSS_02669 | -
rxn06087_c: Phosphatidylethanolamine Ethanolaminephosphohydrolase | Phosphatidylethanolamine + H2O <-> Phosphoethanolamine + 1,2-Diacyl-sn-glycerol + H+ | cytosol | 3.1.4.3 | sdt:SPSE_2228 | -
rxn06079_c: Phosphatidylglycerol cholinephosphohydrolase | Phosphatidylglycerol + H2O <-> Glycerol-3-phosphate + H+ + 1,2-Diacyl-sn-glycerol | cytosol | 3.1.4.3 | sdt:SPSE_2228 | -
rxn28327_c: RXN-6841 | FAD + Glycerol-3-phosphate <-> Glycerone-phosphate + FADH2 | cytosol | 1.1.5.3, 1.1.99.5 | ssd:SPSINT_1034 | -
rxn37873_c: 1.1.1.8-RXN | NAD + Glycerol-3-phosphate <-> NADH + H+ + Glycerone-phosphate | cytosol | 1.1.1.8, 1.1.1.94 | ssd:SPSINT_1175 | -
rxn31786_c: Glycerol-3-Phosphate Dehydrogenase (Nad(P)+)-(Nadp) | NADP + Glycerol-3-phosphate <-> NADPH + H+ + Glycerone-phosphate | cytosol | 1.1.1.94 | ssd:SPSINT_1175 | -
rxn00621_c: CTP:sn-glycerol-3-phosphate cytidylyltransferase | CTP + Glycerol-3-phosphate <-> CDPglycerol + PPi | cytosol | 2.7.7.39 | ssd:SPSINT_0349 | -
rxn11998_c: Geranylgeranyl Diphosphate:Sn-Glyceryl Phosphate Geranylgeranyltransferase | Geranylgeranyl diphosphate + Glycerol-3-phosphate -> sn-3-O-(Geranylgeranyl)glycerol 1-phosphate + PPi + H+ | cytosol | 2.5.1.41 | mbn:Mboo_0860 | -
rxn06045_c: CDPdiacylglycerol:sn-glycerol-3-phosphate 3-phosphatidyltransferase | Glycerol-3-phosphate + CDP-diacylglycerol <-> CMP + H+ + Phosphatidylglycerophosphate | cytosol | 2.7.8.5 | ssd:SPSINT_1013 | -
rxn06080_c: Phosphatidylglycerophosphate phosphohydrolase | Phosphatidylglycerophosphate + H2O <-> Phosphate + Phosphatidylglycerol | cytosol | 3.1.3.27 | pit:PIN17_A0288 | -
rxn07267_c: cardiolipin synthase | 2 Phosphatidylglycerol <-> Cardiolipin + Glycerol | cytosol | 2.7.8.- | ssd:SPSINT_1751 or sdt:SPSE_0224 | -
rxn06086_c: Phosphatidylethanolamine phosphatidohydrolase | H2O + Phosphatidylethanolamine <-> H+ + Aminoethanol + 1,2-diacyl-sn-glycerol 3-phosphate | cytosol | 3.1.4.4 | fsi:Flexsi_0525 | -
rxn06043_c: CTP:phosphatidate cytidyltransferase | CTP + 1,2-diacyl-sn-glycerol 3-phosphate <-> CDP-diacylglycerol + PPi | cytosol | 2.7.7.41 | ssd:SPSINT_0987 | -
rxn05963_c: Phosphatidylcholine phosphatidohydrolase | Lecithin + H2O <-> H+ + Choline + 1,2-diacyl-sn-glycerol 3-phosphate | cytosol | 3.1.4.4 | fsi:Flexsi_0525 | -
rxn29959_c: Glycerophosphodiester phosphodiesterase (Glycerophosphoethanolamine) | Glycerophosphoethanolamine + H2O -> Aminoethanol + H+ + Glycerol-3-phosphate | cytosol | 3.1.4.2, 3.1.4.46 | ssd:SPSINT_1046 or sdt:SPSE_1070 or sdt:SPSE_1669 or ssd:SPSINT_0646 or sau:SA0036 | -
rxn33398_c: Sn-Glycero-3-Phosphocholine Glycerophosphohydrolase | Glycerophosphocholine + H2O -> Choline + H+ + Glycerol-3-phosphate | cytosol | 3.1.4.2, 3.1.4.46 | ssd:SPSINT_1046 or sdt:SPSE_1070 or sdt:SPSE_1669 or ssd:SPSINT_0646 or sau:SA0036 | -